One subsystem of Path2Models BMID000000140915, a genome-scale metabolic model of Bacillus coagulans (strain 2-6): 31 reactions and 50 genes.
The model assigns no subsystems; reactions are grouped by the KEGG pathway of their KEGG reaction, so a group may be only a fragment of its pathway. Arrows are two-way because the pipeline did not curate directions.

- H2O + L-glutamine zwitterion + 5-phosphoribosyl diphosphate <=> diphosphate(3-) + 5-phosphonato-D-ribosylaminium(1-) + L-glutamate in the intracellular. 5-phosphoribosylamine:diphosphate phospho-alpha-D-ribosyltransferase (glutamate-amidating) (EC 2.4.2.14), encoded by BCO26_2660 or MetaCyc_GHC1_2726_MONOMER.
- H2O + 2 ATP + L-glutamine zwitterion + bicarbonate <=> 2 H(+) + carbamoyl phosphate(2-) + 2 ADP + L-glutamate + phosphate in the intracellular. hydrogen-carbonate:L-glutamine amido-ligase (ADP-forming, carbamate-phosphorylating) (EC 6.3.5.5), encoded by BCO26_1045 or BCO26_1046 or BCO26_1474 or BCO26_1475 or MetaCyc_GHC1_1066_MONOMER or MetaCyc_GHC1_1067_MONOMER or MetaCyc_GHC1_1496_MONOMER or MetaCyc_GHC1_1497_MONOMER.
- H(+) + N-carbamoyl-L-aspartate(2-) + phosphate <=> carbamoyl phosphate(2-) + L-aspartate(1-) in the intracellular. carbamoyl-phosphate:L-aspartate carbamoyltransferase (EC 2.1.3.2), encoded by BCO26_1043 or MetaCyc_GHC1_1064_MONOMER.
- H(+) + IMP(2-) + L-aspartate(1-) + GTP <=> 2 H(+) + GDP(2-) + N(6)-(1,2-dicarboxylatoethyl)-AMP(4-) + phosphate in the intracellular. IMP:L-aspartate ligase (GDP-forming) (EC 6.3.4.4), encoded by BCO26_2949 or MetaCyc_GHC1_3026_MONOMER.
- AMP + fumarate(2-) <=> N(6)-(1,2-dicarboxylatoethyl)-AMP(4-) in the intracellular. N6-(1,2-dicarboxyethyl)AMP AMP-lyase (fumarate-forming) (EC 4.3.2.2), encoded by BCO26_2665 or MetaCyc_GHC1_2731_MONOMER.
- H2O + ATP + L-glutamine zwitterion + L-aspartate(1-) <=> H(+) + diphosphate(3-) + AMP + L-asparagine zwitterion + L-glutamate in the intracellular. L-aspartate:L-glutamine amido-ligase (AMP-forming) (EC 6.3.5.4), encoded by BCO26_2065 or BCO26_2883 or BCO26_2379 or BCO26_2330 or BCO26_2331 or MetaCyc_GHC1_2088_MONOMER or MetaCyc_GHC1_2958_MONOMER.
- NH4(+) + L-aspartate(1-) <=> L-asparagine zwitterion + H2O in the intracellular. L-Asparagine amidohydrolase (EC 3.5.1.1, 3.5.1.38, 3.5.5.4), encoded by BCO26_2379 or BCO26_2065 or BCO26_2883 or MetaCyc_GHC1_2444_MONOMER.
- H(+) + diphosphate(3-) + AMP + L-asparagine zwitterion <=> NH4(+) + ATP + L-aspartate(1-) in the intracellular. L-aspartate:ammonia ligase (AMP-forming) (EC 6.3.1.1, 6.3.5.4), encoded by BCO26_2065 or BCO26_2379 or BCO26_2883 or MetaCyc_GHC1_2088_MONOMER or MetaCyc_GHC1_2958_MONOMER.
- H2O + dioxygen + L-aspartate(1-) <=> NH4(+) + hydrogen peroxide + oxaloacetate in the intracellular. L-Aspartic acid:oxygen oxidoreductase (deaminating) (EC 1.4.3.15, 1.4.3.16, 1.4.3.2), encoded by BCO26_0446.
- H2O + L-alanine zwitterion + NAD(+) <=> H(+) + NADH(2-) + NH4(+) + pyruvate in the intracellular. L-Alanine:NAD+ oxidoreductase (deaminating) (EC 1.4.1.1), encoded by BCO26_1980 or MetaCyc_GHC1_2003_MONOMER.
- 2 H(+) + NADH(2-) + succinate(2-) <=> 4-oxobutanoate + H2O + NAD(+) in the intracellular. Succinate-semialdehyde:NAD+ oxidoreductase (EC 1.2.1.16, 1.2.1.24), encoded by BCO26_0241 or MetaCyc_GHC1_257_MONOMER.
- H(+) + NADH(2-) + 2-oxoglutarate + L-glutamine zwitterion <=> NAD(+) + 2 L-glutamate in the intracellular. L-glutamate:NAD+ oxidoreductase (transaminating) (EC 1.4.1.14), encoded by BCO26_2330 or BCO26_2331 or BCO26_0599 or BCO26_1525 or BCO26_1576 or BCO26_2065 or BCO26_2883 or MetaCyc_GHC1_2395_MONOMER.
- oxaloacetate + L-glutamate <=> 2-oxoglutarate + L-aspartate(1-) in the intracellular. L-Aspartate:2-oxoglutarate aminotransferase (EC 2.6.1.1), encoded by BCO26_0599 or BCO26_1525.
- H(+) + 2-oxoglutarate + L-glutamine zwitterion + NADPH <=> NADP(+) + 2 L-glutamate in the intracellular. L-Glutamate:NADP+ oxidoreductase (transaminating) (EC 1.4.1.13), encoded by BCO26_2330 or BCO26_2331 or BCO26_0599 or BCO26_1525 or BCO26_1576 or BCO26_2065 or BCO26_2883 or MetaCyc_GHC1_2395_MONOMER.
- H2O + NAD(+) + L-glutamate <=> H(+) + NADH(2-) + NH4(+) + 2-oxoglutarate in the intracellular. L-glutamate:NAD+ oxidoreductase (deaminating) (EC 1.4.1.2, 1.4.1.3, 1.4.1.4), encoded by BCO26_1576 or BCO26_0599 or BCO26_1525 or BCO26_2330 or BCO26_2331.
- 4-oxobutanoate + L-glutamate <=> 4-aminobutanoate + 2-oxoglutarate in the intracellular. 4-aminobutanoate:2-oxoglutarate aminotransferase (EC 2.6.1.19), encoded by BCO26_2481 or MetaCyc_GHC1_2547_MONOMER.
- 4-oxobutanoate + L-alanine zwitterion <=> 4-aminobutanoate + pyruvate in the intracellular. 4-aminobutyrate transaminase (pyruvate dependent) (EC 2.6.1.-, 2.6.1.96), encoded by BCO26_2481.
- H(+) + L-glutamate <=> CO(2) + 4-aminobutanoate in the intracellular. L-glutamate 1-carboxy-lyase (4-aminobutanoate-forming) (EC 4.1.1.15, 4.1.1.19), encoded by MetaCyc_GHC1_1550_MONOMER.
- 3 H(+) + carbamoyl phosphate(2-) + 2 ADP + phosphate <=> CO(2) + NH4(+) + H2O + 2 ATP in the intracellular. Carbon-dioxide:ammonia ligase (ADP-forming,carbamate-phosphorylating) (EC 6.3.4.16), encoded by MetaCyc_GHC1_1066_MONOMER or MetaCyc_GHC1_1067_MONOMER or MetaCyc_GHC1_1496_MONOMER or MetaCyc_GHC1_1497_MONOMER.
- H(+) + L-glutamine zwitterion + ADP + phosphate <=> NH4(+) + ATP + L-glutamate in the intracellular. L-Glutamate:ammonia ligase (ADP-forming) (EC 6.3.1.2), encoded by BCO26_1501 or MetaCyc_GHC1_1523_MONOMER.
- 2 H2O + (S)-1-pyrroline-5-carboxylate + NAD(+) <=> H(+) + NADH(2-) + L-glutamate in the intracellular. (S)-1-pyrroline-5-carboxylate:NAD+ oxidoreductase (EC 1.5.1.-, 1.5.1.12), encoded by BCO26_2004.
- 2 H2O + (S)-1-pyrroline-5-carboxylate + NADP(+) <=> H(+) + NADPH + L-glutamate in the intracellular. (S)-1-pyrroline-5-carboxylate:NADP+ oxidoreductase (EC 1.5.1.12), encoded by BCO26_2004 or MetaCyc_GHC1_2027_MONOMER.
- L-glutamine zwitterion + beta-D-fructofuranose 6-phosphate(2-) <=> 2-ammonio-2-deoxy-D-glucopyranose 6-phosphate(1-) + L-glutamate in the intracellular. L-glutamine:D-fructose-6-phosphate isomerase (deaminating) (EC 2.6.1.16), encoded by BCO26_0179 or BCO26_0255 or BCO26_0186 or BCO26_0636 or MetaCyc_GHC1_195_MONOMER or MetaCyc_GHC1_271_MONOMER.
- H2O + L-glutamine zwitterion <=> NH4(+) + L-glutamate in the intracellular. L-Glutamine amidohydrolase (EC 1.4.1.13, 1.4.7.1, 3.5.1.2, 3.5.1.38, 4.3.3.6, 6.3.5.4, 6.3.5.5), encoded by BCO26_1501 or MetaCyc_GHC1_1066_MONOMER or MetaCyc_GHC1_1067_MONOMER or MetaCyc_GHC1_1496_MONOMER or MetaCyc_GHC1_1497_MONOMER or MetaCyc_GHC1_2088_MONOMER or MetaCyc_GHC1_2395_MONOMER or MetaCyc_GHC1_2958_MONOMER.
- H2O + NADP(+) + L-glutamate <=> H(+) + NH4(+) + 2-oxoglutarate + NADPH in the intracellular. L-Glutamate:NADP+ oxidoreductase (deaminating) (EC 1.4.1.13, 1.4.1.2, 1.4.1.3, 1.4.1.4), encoded by BCO26_0599 or BCO26_1525 or BCO26_1576 or BCO26_2330 or BCO26_2331 or MetaCyc_GHC1_2395_MONOMER.
- pyruvate + L-glutamate <=> 2-oxoglutarate + L-alanine zwitterion in the intracellular. L-Alanine:2-oxoglutarate aminotransferase (EC 2.6.1.2), encoded by BCO26_1980 or BCO26_0599 or BCO26_1525.
- pyruvate + glycine <=> L-alanine zwitterion + glyoxylate in the intracellular. L-Alanine:glyoxylate aminotransferase (EC 2.6.1.44), encoded by BCO26_1980.
- pyruvate + L-aspartate(1-) <=> L-alanine zwitterion + oxaloacetate in the intracellular. L-alanine:oxaloacetate aminotransferase (EC 2.6.1.12), encoded by BCO26_1980.
- 2 H(+) + succinate(2-) + NADPH <=> 4-oxobutanoate + H2O + NADP(+) in the intracellular. Succinate-semialdehyde:NADP+ oxidoreductase (EC 1.2.1.16, 1.2.1.79), encoded by BCO26_0241 or MetaCyc_GHC1_257_MONOMER.
- H(+) + diphosphate(3-) + AMP + (N(omega)-L-arginino)succinate(1-) <=> L-citrulline zwitterion + ATP + L-aspartate(1-) in the intracellular. L-Citrulline:L-aspartate ligase (AMP-forming) (EC 6.3.4.5), encoded by BCO26_1472 or MetaCyc_GHC1_1494_MONOMER.
- L-argininium(1+) + fumarate(2-) <=> (N(omega)-L-arginino)succinate(1-) in the intracellular. 2-(Nomega-L-arginino)succinate arginine-lyase (fumarate-forming) (EC 4.3.2.1), encoded by BCO26_1471 or MetaCyc_GHC1_1493_MONOMER.

Subsystem: Alanine, aspartate and glutamate metabolism